One subsystem of skm_prot (Jeanne-Got/conquests), a genome-scale metabolic model of an organism or community that the file does not name: 9 reactions and 13 genes.
The model file names no subsystems; reactions are grouped by the subsystem or pathway that their identifiers have in BiGG, VMH, KEGG or MetaCyc, so a group may be only a fragment of its pathway.

1. 13-cis-retinoic acid isomerase
   all-trans-retinoate <=> isotretinoin  (cytoplasm)
   Genes: HGNC:4632 or HGNC:4632 or HGNC:4638 or HGNC:4626

2. retinol dehydrogenase (9-cis,NADH), EC 1.1.1.315
   NAD(1-) + all-trans-retinol <=> H+ + NADH(2-) + all-trans-retinal  (cytoplasm)
   Genes: HGNC:9940

3. retinol dehydrogenase (all-trans), EC 1.1.1.1, 1.1.1.105
   NAD(1-) + All-trans-Retinol <=> H+ + NADH(2-) + All-trans-Retinal  (cytoplasm)
   Genes: HGNC:29674 or HGNC:9940

4. retinol dehydrogenase (11-cis,NADH), EC 1.1.1.315
   NAD(1-) + 11-cis-retinol <=> H+ + NADH(2-) + 11-cis-retinal  (cytoplasm)
   Genes: HGNC:9940

5. retinol dehydrogenase (9-cis,NADPH), EC 1.1.1.-
   NADP(3-) + all-trans-retinol => H+ + NADPH(4-) + all-trans-retinal  (cytoplasm)
   Genes: HGNC:14423 or HGNC:17964 or HGNC:19977 or HGNC:19978 or HGNC:19979 or HGNC:30311

6. retinol dehydrogenase (11-cis,NADPH), EC 1.1.1.-
   NADP(3-) + 11-cis-retinol => H+ + NADPH(4-) + 11-cis-retinal  (cytoplasm)
   Genes: HGNC:17964 or HGNC:19977 or HGNC:19978 or HGNC:19979 or HGNC:30311

7. retinol dehydrogenase (all-trans,NADPH), EC 1.1.1.-, 1.1.1.300
   NADP(3-) + All-trans-Retinol => H+ + NADPH(4-) + All-trans-Retinal  (cytoplasm)
   Genes: HGNC:14423 or HGNC:17964 or HGNC:19975 or HGNC:19977 or HGNC:19978 or HGNC:19979 or HGNC:30311

8. retinol acyltransferase
   fatty acyl-CoA + All-trans-Retinol => coenzyme A(4-) + 4 H+ + fatty acid retinol  (cytoplasm)

9. retinyl ester hydrolase
   H2O + fatty acid retinol => fatty acid anion + H+ + All-trans-Retinol  (cytoplasm)
   Genes: HGNC:24887

Subsystem: VITAMIN A METABOLISM